TBhypometabat3815Balanced (celawson87/reverseEcology): Isobutyryl-CoA to Propionyl-CoA Module|Isoleucine degradation|Branched chain amino acid degradation regulons
Organism: an organism or community that the file does not name
8 reactions and 1 gene.

1. Lauroyl-CoA:acetyl-CoA C-acyltransferase (rxn06510), EC 2.3.1.16
   Acetyl-CoA + Lauroyl-CoA <=> CoA + 3-Oxotetradecanoyl-CoA  (cytoplasm)
   Genes: kb|g.234910.CDS.124

2. Hexanoyl-CoA:acetyl-CoA C-acyltransferase (rxn03248), EC 2.3.1.16
   Acetyl-CoA + Hexanoyl-CoA <=> CoA + 3-Oxooctanoyl-CoA  (cytoplasm)
   Genes: kb|g.234910.CDS.124

3. Propanoyl-CoA:acetyl-CoA C-acyltransferase (rxn00676), EC 2.3.1.16
   Acetyl-CoA + Propionyl-CoA <=> CoA + 2-Methylacetoacetyl-CoA  (cytoplasm)
   Genes: kb|g.234910.CDS.124

4. myristoyl-CoA:acetylCoA C-myristoyltransferase (rxn02804), EC 2.3.1.16, 2.3.1.155
   Acetyl-CoA + Myristoyl-CoA <=> CoA + 3-Oxopalmitoyl-CoA  (cytoplasm)
   Genes: kb|g.234910.CDS.124

5. Acetyl-CoA:acetyl-CoA C-acetyltransferase (rxn00874), EC 2.3.1.9, 2.3.1.16
   Acetyl-CoA + Butyryl-CoA <=> CoA + 3-Oxohexanoyl-CoA  (cytoplasm)
   Genes: kb|g.234910.CDS.124 or kb|g.234910.CDS.124

6. Decanoyl-CoA:acetyl-CoA C-acyltransferase (rxn03243), EC 2.3.1.16
   Acetyl-CoA + Decanoyl-CoA <=> CoA + 3-Oxododecanoyl-CoA  (cytoplasm)
   Genes: kb|g.234910.CDS.124

7. Acetyl-CoA:acetyl-CoA C-acetyltransferase (rxn00178), EC 2.3.1.16, 2.3.1.9
   2 Acetyl-CoA <=> CoA + Acetoacetyl-CoA  (cytoplasm)
   Genes: kb|g.234910.CDS.124 or kb|g.234910.CDS.124

8. Octanoyl-CoA:acetyl-CoA C-acyltransferase (rxn02680), EC 2.3.1.16
   Acetyl-CoA + Octanoyl-CoA <=> CoA + 3-Oxodecanoyl-CoA  (cytoplasm)
   Genes: kb|g.234910.CDS.124